TFA model of The Consensus Genome-Scale Metabolic Model of Yeast (SchubertP/DeleteriousGenes): Folate biosynthesis
Organism: Saccharomyces cerevisiae S288C
17 reactions and 13 genes.

reaction | equation | compartment | EC | gene rule | PMID
4-amino-4-deoxychorismate synthase | chorismate + L-glutamine -> 4-amino-4-deoxychorismate + L-glutamate + flux forward coupling for R_ADCS | cytoplasm | 2.6.1.85 | ABZ1 [YNR033W] | -
4-aminobenzoate synthase | 4-amino-4-deoxychorismate -> 4-aminobenzoate + H+ + pyruvate + flux forward coupling for R_ADCL | cytoplasm | 4.1.3.38 | ABZ2 [YMR289W] | -
dihydrofolate synthase | 7,8-dihydropteroate + ATP + L-glutamate -> ADP + dihydrofolic acid + H+ + phosphate + flux forward coupling for R_DHFS | cytoplasm | 6.3.2.12 | FOL3 [YMR113W] | 11731153
dihydrofolate reductase | dihydrofolic acid + H+ + NADPH -> NADP(+) + THF + flux forward coupling for R_DHFR | cytoplasm | 1.5.1.3 | DFR1 [YOR236W] | -
tetrahydrofolate:L-glutamate gamma-ligase (ADP-forming) | ATP + L-glutamate + THF <-> 5,6,7,8-tetrahydrofolyl-L-glutamic acid + ADP + H+ + phosphate | cytoplasm | 6.3.2.17 | RMA1 [YKL132C] or MET7 [YOR241W] | 10799479, 21190580
dihydrofolate reductase | dihydrofolic acid [mitochondrion] + H+ [mitochondrion] + NADPH [mitochondrion] -> NADP(+) [mitochondrion] + THF [mitochondrion] + flux forward coupling for R_DHFRim [cytoplasm] | several | 1.5.1.3 | DFR1 [YOR236W] | -
glycine-cleavage system (mitochondrial) | L-glycine + THF + NAD + 0.0001 glycine cleavage complex H N6-dihydrolipoyl-L-lysine -> 5,10-methylenetetrahydrofolate + NADH + ammonium + carbon dioxide | mitochondrion | - | GCV3 [YAL044C] and GCV1 [YDR019C] and LPD1 [YFL018C] and GCV2 [YMR189W] | -
GTP cyclohydrolase I | GTP + H2O -> 7,8-dihydroneopterin 3'-triphosphate + formate + H+ + flux forward coupling for R_GTPCI | cytoplasm | 3.5.4.16 | FOL2 [YGR267C] | -
alkaline phosphatase (dihydroneopterin) | 7,8-dihydroneopterin 3'-triphosphate + 3 H2O -> 7,8-dihydroneopterin + 2 H+ + 3 phosphate | cytoplasm | 3.1.3.1, 3.1.3.54, 3.1.7.6 | - | -
dihydroneopterin triphosphate pyrophosphatase | 7,8-dihydroneopterin 3'-triphosphate + H2O -> 7,8-dihydroneopterin 3'-phosphate + diphosphate + H+ | cytoplasm | 3.6.1.67 | - | -
dihydroneopterin monophosphate dephosphorylase | 7,8-dihydroneopterin 3'-phosphate + H2O -> 7,8-dihydroneopterin + phosphate | cytoplasm | 3.6.-.- | - | -
dihydroneopterin aldolase | 7,8-dihydroneopterin -> 2-amino-6-(hydroxymethyl)-7,8-dihydropteridin-4-ol + glycolaldehyde | mitochondrion | 2.5.1.15, 2.7.6.3, 4.1.2.25 | FOL1 [YNL256W] | -
2-amino-4-hydroxy-6-hydroxymethyldihydropteridine diphosphokinase | 2-amino-6-(hydroxymethyl)-7,8-dihydropteridin-4-ol + ATP -> (2-amino-4-hydroxy-7,8-dihydropteridin-6-yl)methyl trihydrogen diphosphate + AMP + H+ | mitochondrion | 2.5.1.15, 2.7.6.3, 4.1.2.25 | FOL1 [YNL256W] | -
dihydropteroate synthase | (2-amino-4-hydroxy-7,8-dihydropteridin-6-yl)methyl trihydrogen diphosphate + 4-aminobenzoate -> 7,8-dihydropteroate + diphosphate | mitochondrion | 2.5.1.15, 2.7.6.3, 4.1.2.25 | FOL1 [YNL256W] | -
dihydropteroate synthase | 2-amino-6-(hydroxymethyl)-7,8-dihydropteridin-4-ol + 4-aminobenzoate -> 7,8-dihydropteroate + H2O | mitochondrion | 2.5.1.15, 2.7.6.3, 4.1.2.25 | FOL1 [YNL256W] | -
4a-hydroxytetrahydrobiopterin hydro-lyase | 4a-Hydroxytetrahydrobiopterin [mitochondrion] -> H2O [mitochondrion] + Dihydrobiopterin [mitochondrion] + flux forward coupling for R_r_4189 [cytoplasm] | several | 4.2.1.96 | MCO14 [YHL018W] | -
4a-hydroxytetrahydrobiopterin hydro-lyase (rev) | H2O [mitochondrion] + Dihydrobiopterin [mitochondrion] -> 4a-Hydroxytetrahydrobiopterin [mitochondrion] + flux reverse coupling for R_r_4189 [cytoplasm] | several | 4.2.1.96 | MCO14 [YHL018W] | -

Genes: ABZ2, ABZ1, DFR1, FOL3, FOL1, FOL2, RMA1, MET7, MCO14, GCV3, GCV1, LPD1, GCV2